A KEGG organism pathway
Organism: Francisella tularensis subsp. holarctica F92 (Prokaryotes > Bacteria > other Gammaproteobacteria > Francisella)
Genes are placed on KEGG's reference pathway by orthology. The organism may not use every step.
Only part of this genome's gene assignments is listed here.

[Genes]
- F92_08120: preprotein translocase subunit SecA [K03070; EC 7.4.2.8]
- F92_00060: preprotein translocase subunit SecB [K03071]
- F92_01585: preprotein translocase subunit SecB [K03071]
- secD (F92_04680): preprotein translocase subunit SecD [K03072]
- secE (F92_09695): preprotein translocase subunit SecE [K03073]
- secF (F92_04685): preprotein translocase subunit SecF [K03074]
- secG (F92_09860): preprotein translocase subunit SecG [K03075]
- secY (F92_01405): preprotein translocase subunit SecY [K03076]
- F92_03015: signal peptidase I [K03100; EC 3.4.21.89]
- lspA (F92_02345): signal peptidase II [K03101; EC 3.4.23.36]
- F92_06875: signal recognition particle subunit SRP54 [K03106; EC 3.6.5.4]
- F92_09180: fused signal recognition particle receptor [K03110]
- F92_04675: preprotein translocase subunit YajC [K03210]
- F92_00995: YidC/Oxa1 family membrane protein insertase [K03217]

The pathway described above: Protein export - Francisella tularensis subsp. holarctica F92
KEGG pathway fts03060
Class: Genetic Information Processing > Folding, sorting and degradation
